Propanoate metabolism in Salmonella enterica subsp enterica serovar Enteritidis str 561362 9 7
Subsystem of AGORA2 Salmonella enterica subsp enterica serovar Enteritidis str 561362 9 7, a genome-scale metabolic model of Salmonella enterica subsp enterica serovar Enteritidis str 561362 9 7, version 2.01. It holds 11 reactions and 16 genes.

1. S Propane 1 2 diol dehydratase, EC 4.2.1.28
   (S)-propane-1,2-diol -> Water + Propanal  (cytosol)
   Genes: SEEE6297_RS38655 or SEEE6297_RS38645 or SEEE6297_RS38650

2. Acetoacetyl Coenzyme A:Acetate Coa-Transferase, EC 6.2.1.16
   Acetoacetate + ATP + Coenzyme A -> Acetoacetyl-CoA + AMP + Diphosphate  (cytosol)
   Genes: SEEE6297_RS37420 and unknown gene

3. 2-Oxobutanoate formate lyase, EC 2.3.1.54
   2-Oxobutanoate + Coenzyme A -> Formate + Propanoyl-CoA  (cytosol)
   Genes: (SEEE6297_RS34510 or SEEE6297_RS33545 or SEEE6297_RS26810 or SEEE6297_RS45215) or SEEE6297_RS45215

4. 2-Methylcitrate Synthase, EC 2.3.3.5
   Water + Oxaloacetate + Propanoyl-CoA -> 2-methylcitrate(3-) + Coenzyme A + proton  (cytosol)
   Genes: SEEE6297_RS36560

5. 2-methylcitrate dehydratase, EC 4.2.1.79
   2-methylcitrate(3-) -> (Z)-but-2-ene-1,2,3-tricarboxylate + Water  (cytosol)
   Genes: SEEE6297_RS36555

6. 2-methylisocitrate dehydratase, EC 4.2.1.99
   (Z)-but-2-ene-1,2,3-tricarboxylate + Water -> (2S,3R)-3-hydroxybutane-1,2,3-tricarboxylate  (cytosol)

7. methylisocitrate lyase, EC 4.1.3.30
   (2S,3R)-3-hydroxybutane-1,2,3-tricarboxylate <-> Pyruvate + Succinate  (cytosol)

8. Phosphate acetyltransferase, EC 2.3.1.8
   hydrogenphosphate + Propanoyl-CoA -> Coenzyme A + Propanoyl phosphate  (cytosol)
   Genes: SEEE6297_RS34080

9. Propionate kinase, EC 2.7.2.1
   ADP + Propanoyl phosphate <-> ATP + Propionate  (cytosol)
   Genes: (SEEE6297_RS34085 or SEEE6297_RS45220) or SEEE6297_RS45220 or SEEE6297_RS38570

10. Acetate Coenzyme A Ligase (ADP-Forming), EC 6.2.1.13
   ATP + Coenzyme A + Propionate -> ADP + hydrogenphosphate + Propanoyl-CoA  (cytosol)
   Genes: SEEE6297_RS36550 and SEEE6297_RS40725

11. Acetyl Coenzyme A Synthase (Propionate), EC 6.2.1.17
   ATP + Coenzyme A + Propionate -> AMP + Propanoyl-CoA + Diphosphate  (cytosol)
   Genes: SEEE6297_RS36550

Genes: SEEE6297_RS38655, SEEE6297_RS38645, SEEE6297_RS38650, SEEE6297_RS37420, SEEE6297_RS36550, SEEE6297_RS40725, SEEE6297_RS36555, SEEE6297_RS36560, SEEE6297_RS34510, SEEE6297_RS33545, SEEE6297_RS26810, SEEE6297_RS45215, SEEE6297_RS34085, SEEE6297_RS45220, SEEE6297_RS38570, SEEE6297_RS34080